Metabolic pathways - Eggerthella guodeyinii (part 3 of 5)
KEGG pathway egd01100
Organism: Eggerthella guodeyinii (Prokaryotes > Bacteria > Actinomycetota > Eggerthella)
Derived from the reference map by orthology, which does not show that the pathway is active here.

[C5 isoprenoid biosynthesis, non-mevalonate pathway (module M00096, partly present)]
(6) 2-C-Methyl-D-erythritol 2,4-cyclodiphosphate <=> 1-Hydroxy-2-methyl-2-butenyl 4-diphosphate. 2-C-Methyl-D-erythritol 2,4-cyclodiphosphate + 2 Reduced ferredoxin <=> 1-Hydroxy-2-methyl-2-butenyl 4-diphosphate + H2O + 2 Oxidized ferredoxin (R08689, EC 1.17.7.1). Catalysed by (E)-4-hydroxy-3-methylbut-2-enyl-diphosphate synthase: ispG (GS424_014095). Alternatively: 1-Hydroxy-2-methyl-2-butenyl 4-diphosphate + H2O + Oxidized flavodoxin <=> 2-C-Methyl-D-erythritol 2,4-cyclodiphosphate + Reduced flavodoxin (R10859, EC 1.17.7.3). Catalysed by (E)-4-hydroxy-3-methylbut-2-enyl-diphosphate synthase: ispG.
(7) 1-Hydroxy-2-methyl-2-butenyl 4-diphosphate <=> Isopentenyl diphosphate. 1-Hydroxy-2-methyl-2-butenyl 4-diphosphate + 2 Reduced ferredoxin + 2 H+ <=> Isopentenyl diphosphate + 2 Oxidized ferredoxin + H2O (R05884, EC 1.17.7.4). Catalysed by 4-hydroxy-3-methylbut-2-en-1-yl diphosphate reductase: ispH (GS424_007110).
(8) Isopentenyl diphosphate <=> Dimethylallyl diphosphate. Reaction R01123. No gene is listed for this step.

[Thiamine biosynthesis, prokaryotes, AIR (+ DXP/tyrosine) => TMP/TPP (module M00127, partly present)]
(1) Sulfur-carrier protein <=> Adenylyl-[sulfur-carrier protein]. Sulfur-carrier protein + ATP <=> Adenylyl-[sulfur-carrier protein] + Diphosphate (R07459, EC 2.7.7.73). Catalysed by sulfur carrier protein ThiS adenylyltransferase: thiF (GS424_009980).
(2) Adenylyl-[sulfur-carrier protein] <=> Thiocarboxy-[sulfur-carrier protein]. [Enzyme]-S-sulfanylcysteine + Adenylyl-[sulfur-carrier protein] + Reduced acceptor <=> AMP + Thiocarboxy-[sulfur-carrier protein] + [Enzyme]-cysteine + Acceptor (R07461, EC 2.8.1.4). Catalysed by tRNA uracil 4-sulfurtransferase: thiI (GS424_008185).
(3) New starting compound: L-Tyrosine <=> Iminoglycine. L-Tyrosine + S-Adenosyl-L-methionine + Reduced acceptor <=> Iminoglycine + 4-Cresol + 5'-Deoxyadenosine + L-Methionine + Acceptor (R10246, EC 4.1.99.19). Catalysed by 2-iminoacetate synthase: thiH (GS424_009970).
(4) 1-Deoxy-D-xylulose 5-phosphate + Iminoglycine + Thiocarboxy-[sulfur-carrier protein] <=> 2-[(2R,5Z)-2-Carboxy-4-methylthiazol-5(2H)-ylidene]ethyl phosphate. 1-Deoxy-D-xylulose 5-phosphate + Iminoglycine + Thiocarboxy-[sulfur-carrier protein] <=> 2-[(2R,5Z)-2-Carboxy-4-methylthiazol-5(2H)-ylidene]ethyl phosphate + Sulfur-carrier protein + 2 H2O (R10247, EC 2.8.1.10). Catalysed by thiazole synthase: GS424_009975.
(5) 2-[(2R,5Z)-2-Carboxy-4-methylthiazol-5(2H)-ylidene]ethyl phosphate <=> 2-(2-Carboxy-4-methylthiazol-5-yl)ethyl phosphate. Reaction R09977. No gene is listed for this step.
(6) New starting compound: Aminoimidazole ribotide <=> 4-Amino-2-methyl-5-(phosphooxymethyl)pyrimidine. Aminoimidazole ribotide + S-Adenosyl-L-methionine <=> 4-Amino-2-methyl-5-(phosphooxymethyl)pyrimidine + 5'-Deoxyadenosine + L-Methionine + Formate + CO (R03472, EC 4.1.99.17). Catalysed by phosphomethylpyrimidine synthase: thiC (GS424_011755).
(7) 4-Amino-2-methyl-5-(phosphooxymethyl)pyrimidine <=> 4-Amino-5-hydroxymethyl-2-methylpyrimidine diphosphate. Reaction R04509 (thiD), as in step 3 of module M00899.
(8) 4-Amino-5-hydroxymethyl-2-methylpyrimidine diphosphate + 2-(2-Carboxy-4-methylthiazol-5-yl)ethyl phosphate <=> Thiamin monophosphate. 4-Amino-5-hydroxymethyl-2-methylpyrimidine diphosphate + 2-(2-Carboxy-4-methylthiazol-5-yl)ethyl phosphate <=> Thiamin monophosphate + Diphosphate + CO2 (R10712, EC 2.5.1.3). Catalysed by thiamine-phosphate pyrophosphorylase: GS424_009965, thiE.
(9) Thiamin monophosphate <=> Thiamin diphosphate. Reaction R00617. No gene is listed for this step.

[Heme biosynthesis, plants and bacteria, glutamate => heme (module M00121, partly present)]
(1) L-Glutamate <=> L-Glutamyl-tRNA(Glu). tRNA(Glu) + L-Glutamate + ATP <=> L-Glutamyl-tRNA(Glu) + Diphosphate + AMP (R05578, EC 6.1.1.17). Catalysed by glutamyl-tRNA synthetase: GS424_006895, gluQ (GS424_008740).
(2) L-Glutamyl-tRNA(Glu) <=> (S)-4-Amino-5-oxopentanoate. L-Glutamyl-tRNA(Glu) + NADPH + H+ <=> (S)-4-Amino-5-oxopentanoate + tRNA(Glu) + NADP+ (R04109, EC 1.2.1.70). Catalysed by glutamyl-tRNA reductase: GS424_009625.
(3) (S)-4-Amino-5-oxopentanoate <=> 5-Aminolevulinate. 5-Aminolevulinate <=> (S)-4-Amino-5-oxopentanoate (R02272, EC 5.4.3.8). Catalysed by glutamate-1-semialdehyde 2,1-aminomutase: hemL (GS424_009605).
(4) 5-Aminolevulinate <=> Porphobilinogen. 2 5-Aminolevulinate <=> Porphobilinogen + 2 H2O (R00036, EC 4.2.1.24). Catalysed by porphobilinogen synthase: hemB (GS424_009610).
(5) Porphobilinogen <=> Hydroxymethylbilane. 4 Porphobilinogen + H2O <=> Hydroxymethylbilane + 4 Ammonia (R00084, EC 2.5.1.61). Catalysed by hydroxymethylbilane synthase: hemC (GS424_009620).
(6) Hydroxymethylbilane <=> Uroporphyrinogen III. Hydroxymethylbilane <=> Uroporphyrinogen III + H2O (R03165, EC 4.2.1.75). Catalysed by uroporphyrinogen III methyltransferase / synthase: cobA (GS424_009615).
(7) Uroporphyrinogen III <=> Coproporphyrinogen III. Reaction R03197. No gene is listed for this step.
(8) Coproporphyrinogen III <=> Protoporphyrinogen IX. Reaction R03220 or R06895. No gene is listed for this step.
(9) Protoporphyrinogen IX <=> Protoporphyrin. Reaction R03222 or R09489 or R12605. No gene is listed for this step.
(10) Protoporphyrin <=> Heme. Protoporphyrin + Fe2+ <=> Heme + 2 H+ (R00310, EC 4.98.1.1). Catalysed by protoporphyrin/coproporphyrin ferrochelatase: hemH (GS424_008940).

[Siroheme biosynthesis, glutamyl-tRNA => siroheme (module M00846, partly present)]
(1) L-Glutamyl-tRNA(Glu) <=> (S)-4-Amino-5-oxopentanoate. Reaction R04109 (GS424_009625), as in step 2 of module M00121.
(2) (S)-4-Amino-5-oxopentanoate <=> 5-Aminolevulinate. Reaction R02272 (hemL), as in step 3 of module M00121.
(3) 5-Aminolevulinate <=> Porphobilinogen. Reaction R00036 (hemB), as in step 4 of module M00121.
(4) Porphobilinogen <=> Hydroxymethylbilane. Reaction R00084 (hemC), as in step 5 of module M00121.
(5) Hydroxymethylbilane <=> Uroporphyrinogen III. Reaction R03165 (cobA), as in step 6 of module M00121.
(6) Uroporphyrinogen III <=> Precorrin 2. 2 S-Adenosyl-L-methionine + Uroporphyrinogen III <=> 2 S-Adenosyl-L-homocysteine + Precorrin 2 (R03194, EC 2.1.1.107). Catalysed by uroporphyrinogen III methyltransferase / synthase: cobA.
(7) Precorrin 2 <=> Sirohydrochlorin. Precorrin 2 + NAD+ <=> Sirohydrochlorin + NADH + H+ (R03947, EC 1.3.1.76). Catalysed by precorrin-2 dehydrogenase: GS424_009565.
(8) Sirohydrochlorin <=> Siroheme. Reaction R02864. No gene is listed for this step.

[De novo pyrimidine biosynthesis, glutamine (+ PRPP) => UMP (module M00051, partly present)]
(1) L-Glutamine <=> Carbamoyl phosphate. 2 ATP + L-Glutamine + HCO3- + H2O <=> 2 ADP + Orthophosphate + L-Glutamate + Carbamoyl phosphate (R00575, EC 6.3.5.5). Catalysed by carbamoyl-phosphate synthase large subunit: carB (GS424_008105); carbamoyl-phosphate synthase small subunit: carA (GS424_008100).
(2) Carbamoyl phosphate <=> N-Carbamoyl-L-aspartate. Carbamoyl phosphate + L-Aspartate <=> Orthophosphate + N-Carbamoyl-L-aspartate (R01397, EC 2.1.3.2). Catalysed by aspartate carbamoyltransferase catalytic subunit: GS424_007990.
(3) N-Carbamoyl-L-aspartate <=> (S)-Dihydroorotate. (S)-Dihydroorotate + H2O <=> N-Carbamoyl-L-aspartate (R01993, EC 3.5.2.3). Catalysed by dihydroorotase: GS424_007995.
(4) (S)-Dihydroorotate <=> Orotate. (S)-Dihydroorotate + NAD+ <=> Orotate + H+ + NADH (R01869, EC 1.3.1.14). Catalysed by dihydroorotate dehydrogenase electron transfer subunit: GS424_008155; dihydroorotate dehydrogenase (NAD+) catalytic subunit: GS424_008160.
(5) Orotate + 5-Phospho-alpha-D-ribose 1-diphosphate <=> Orotidine 5'-phosphate. Orotidine 5'-phosphate + Diphosphate <=> Orotate + 5-Phospho-alpha-D-ribose 1-diphosphate (R01870, EC 2.4.2.10). Catalysed by orotate phosphoribosyltransferase: pyrE (GS424_001670).
(6) Orotidine 5'-phosphate <=> UMP. Orotidine 5'-phosphate <=> UMP + CO2 (R00965, EC 4.1.1.23). Catalysed by orotidine-5'-phosphate decarboxylase: pyrF (GS424_008165).

[Pimeloyl-ACP biosynthesis, BioC-BioH pathway, malonyl-ACP => pimeloyl-ACP (module M00572, partly present)]
(1) Malonyl-[acyl-carrier protein] <=> Malonyl-[acp] methyl ester. Reaction R09543. No gene is listed for this step.
(2) Malonyl-[acp] methyl ester <=> 3-Ketoglutaryl-[acp] methyl ester. Malonyl-[acp] methyl ester + Malonyl-[acyl-carrier protein] <=> 3-Ketoglutaryl-[acp] methyl ester + CO2 + Acyl-carrier protein (R10115, EC 2.3.1.179). Catalysed by 3-oxoacyl-[acyl-carrier-protein] synthase II: fabF.
(3) 3-Ketoglutaryl-[acp] methyl ester <=> 3-Hydroxyglutaryl-[acp] methyl ester. 3-Ketoglutaryl-[acp] methyl ester + NADPH + H+ <=> 3-Hydroxyglutaryl-[acp] methyl ester + NADP+ (R10116, EC 1.1.1.100). Catalysed by 3-oxoacyl-[acyl-carrier protein] reductase: fabG.
(4) 3-Hydroxyglutaryl-[acp] methyl ester <=> Enoylglutaryl-[acp] methyl ester. 3-Hydroxyglutaryl-[acp] methyl ester <=> Enoylglutaryl-[acp] methyl ester + H2O (R10117, EC 4.2.1.59). Catalysed by 3-hydroxyacyl-[acyl-carrier-protein] dehydratase: fabZ.
(5) Enoylglutaryl-[acp] methyl ester <=> Glutaryl-[acp] methyl ester. Reaction R10118. No gene is listed for this step.
(6) Glutaryl-[acp] methyl ester <=> 3-Ketopimeloyl-[acp] methyl ester. Glutaryl-[acp] methyl ester + Malonyl-[acyl-carrier protein] <=> 3-Ketopimeloyl-[acp] methyl ester + CO2 + Acyl-carrier protein (R10119, EC 2.3.1.179). Catalysed by 3-oxoacyl-[acyl-carrier-protein] synthase II: fabF.
(7) 3-Ketopimeloyl-[acp] methyl ester <=> 3-Hydroxypimeloyl-[acp] methyl ester. 3-Ketopimeloyl-[acp] methyl ester + NADPH + H+ <=> 3-Hydroxypimeloyl-[acp] methyl ester + NADP+ (R10120, EC 1.1.1.100). Catalysed by 3-oxoacyl-[acyl-carrier protein] reductase: fabG.
(8) 3-Hydroxypimeloyl-[acp] methyl ester <=> Enoylpimeloyl-[acp] methyl ester. 3-Hydroxypimeloyl-[acp] methyl ester <=> Enoylpimeloyl-[acp] methyl ester + H2O (R10121, EC 4.2.1.59). Catalysed by 3-hydroxyacyl-[acyl-carrier-protein] dehydratase: fabZ.
(9) Enoylpimeloyl-[acp] methyl ester <=> Pimeloyl-[acyl-carrier protein] methyl ester. Reaction R10122. No gene is listed for this step.
(10) Pimeloyl-[acyl-carrier protein] methyl ester <=> Pimeloyl-[acyl-carrier protein]. Reaction R09725. No gene is listed for this step.

[Adenine ribonucleotide degradation, AMP => Urate (module M00958, partly present)]
(1) AMP <=> IMP. Reaction R00181. No gene is listed for this step.
(2) IMP <=> Inosine. IMP + H2O <=> Inosine + Orthophosphate (R01126, EC 3.1.3.5). Catalysed by 5'-nucleotidase / UDP-sugar diphosphatase: GS424_001100.
(3) From the substrate of step 1: AMP <=> Adenosine. AMP + H2O <=> Adenosine + Orthophosphate (R00183, EC 3.1.3.5). Catalysed by 5'-nucleotidase / UDP-sugar diphosphatase: GS424_001100.
(4) Adenosine <=> Inosine. Adenosine + H2O <=> Inosine + Ammonia (R01560, EC 3.5.4.4). Catalysed by purine-nucleoside/S-methyl-5'-thioadenosine phosphorylase / adenosine deaminase: GS424_011830.
(5) Inosine <=> Hypoxanthine. Inosine + Orthophosphate <=> Hypoxanthine + alpha-D-Ribose 1-phosphate (R01863, EC 2.4.2.1). Catalysed by purine-nucleoside phosphorylase: GS424_010695; purine-nucleoside/S-methyl-5'-thioadenosine phosphorylase / adenosine deaminase: GS424_011830.
(6) Hypoxanthine <=> Xanthine. Hypoxanthine + NAD+ + H2O <=> Xanthine + NADH + H+ (R01768, EC 1.17.1.4). Catalysed by xanthine dehydrogenase molybdenum-binding subunit: GS424_007530; xanthine dehydrogenase YagS FAD-binding subunit: GS424_007535; xanthine dehydrogenase YagT iron-sulfur-binding subunit: GS424_007525.
(7) Xanthine <=> Urate. Xanthine + NAD+ + H2O <=> Urate + NADH + H+ (R02103, EC 1.17.1.4). Catalysed by xanthine dehydrogenase molybdenum-binding subunit: GS424_007530; xanthine dehydrogenase YagS FAD-binding subunit: GS424_007535; xanthine dehydrogenase YagT iron-sulfur-binding subunit: GS424_007525.

[Shikimate pathway, phosphoenolpyruvate + erythrose-4P => chorismate (module M00022, partly present)]
(1) Phosphoenolpyruvate + D-Erythrose 4-phosphate <=> 2-Dehydro-3-deoxy-D-arabino-heptonate 7-phosphate. Phosphoenolpyruvate + D-Erythrose 4-phosphate + H2O <=> 2-Dehydro-3-deoxy-D-arabino-heptonate 7-phosphate + Orthophosphate (R01826, EC 2.5.1.54). Catalysed by 3-deoxy-7-phosphoheptulonate synthase: aroF (GS424_012535).
(2) 2-Dehydro-3-deoxy-D-arabino-heptonate 7-phosphate <=> 3-Dehydroquinate. 2-Dehydro-3-deoxy-D-arabino-heptonate 7-phosphate <=> 3-Dehydroquinate + Orthophosphate (R03083, EC 4.2.3.4). Catalysed by 3-dehydroquinate synthase: aroB (GS424_014690).
(3) 3-Dehydroquinate <=> 3-Dehydroshikimate. Reaction R03084. No gene is listed for this step.
(4) 3-Dehydroshikimate <=> Shikimate. Reaction R02413. No gene is listed for this step.
(5) Shikimate <=> Shikimate 3-phosphate. ATP + Shikimate <=> ADP + Shikimate 3-phosphate (R02412, EC 2.7.1.71). Catalysed by shikimate kinase: GS424_000525, GS424_014695.
(6) Shikimate 3-phosphate <=> 5-O-(1-Carboxyvinyl)-3-phosphoshikimate. Phosphoenolpyruvate + Shikimate 3-phosphate <=> Orthophosphate + 5-O-(1-Carboxyvinyl)-3-phosphoshikimate (R03460, EC 2.5.1.19). Catalysed by 3-phosphoshikimate 1-carboxyvinyltransferase: aroA (GS424_007095).
(7) 5-O-(1-Carboxyvinyl)-3-phosphoshikimate <=> Chorismate. 5-O-(1-Carboxyvinyl)-3-phosphoshikimate <=> Chorismate + Orthophosphate (R01714, EC 4.2.3.5). Catalysed by chorismate synthase: aroC (GS424_014700).

[Methylcitrate cycle (module M00982, partly present)]
(1) Oxaloacetate + Propanoyl-CoA <=> 2-Methylcitrate. 2-Methylcitrate + CoA <=> Propanoyl-CoA + Oxaloacetate + H2O (R00931, EC 2.3.3.5). Catalysed by 2-methylcitrate synthase: GS424_000450.
(2) 2-Methylcitrate <=> 2-Methyl-trans-aconitate. Reaction R11263. No gene is listed for this step.
(3) 2-Methyl-trans-aconitate <=> (Z)-But-2-ene-1,2,3-tricarboxylate. Reaction R11264. No gene is listed for this step.
(4) (Z)-But-2-ene-1,2,3-tricarboxylate <=> (2S,3R)-3-Hydroxybutane-1,2,3-tricarboxylate. (2S,3R)-3-Hydroxybutane-1,2,3-tricarboxylate <=> (Z)-But-2-ene-1,2,3-tricarboxylate + H2O (R04425, EC 4.2.1.99). Catalysed by aconitate hydratase A / 2-methylisocitrate dehydratase: acnA.
(5) (2S,3R)-3-Hydroxybutane-1,2,3-tricarboxylate <=> Succinate. Reaction R00409. No gene is listed for this step.
(6) Succinate <=> Fumarate. Reaction R02164 (GS424_004725), as in step 8 of module M00009.
(7) Fumarate <=> (S)-Malate. Reaction R01082 (GS424_013955, GS424_005850, GS424_013960), as in step 9 of module M00009.
(8) (S)-Malate <=> Oxaloacetate. Reaction R00342 (mdh), as in step 2 of module M00168.

[Fatty acid biosynthesis, initiation (module M00082, partly present)]
(1) Acetyl-CoA <=> Malonyl-CoA. ATP + Acetyl-CoA + HCO3- <=> ADP + Orthophosphate + Malonyl-CoA (R00742, EC 6.4.1.2). Catalysed by acetyl-CoA carboxylase, biotin carboxylase subunit: accC (GS424_000945), accC (GS424_014655); acetyl-CoA carboxylase biotin carboxyl carrier protein: accB (GS424_000950).
(2) Malonyl-CoA <=> Malonyl-[acyl-carrier protein]. Malonyl-CoA + Acyl-carrier protein <=> CoA + Malonyl-[acyl-carrier protein] (R01626, EC 2.3.1.39). Catalysed by [acyl-carrier-protein] S-malonyltransferase: fabD (GS424_011320).
(3) From the substrate of step 1: Acetyl-CoA <=> Acetyl-[acyl-carrier protein]. Reaction R01624. No gene is listed for this step.
(4) Acetyl-[acyl-carrier protein] + Malonyl-[acyl-carrier protein] <=> Acetoacetyl-[acp]. Reaction R04355 (fabF), as in step 1 of module M00083.
* Alternative to steps 3-4: Acetyl-CoA + Malonyl-[acyl-carrier protein] <=> Acetoacetyl-[acp]. Acetyl-CoA + Malonyl-[acyl-carrier protein] <=> Acetoacetyl-[acp] + CoA + CO2 (R10707, EC 2.3.1.180). Catalysed by 3-oxoacyl-[acyl-carrier-protein] synthase III: GS424_016645.

[C10-C20 isoprenoid biosynthesis, bacteria (module M00364, partly present)]
(1) Dimethylallyl diphosphate + Isopentenyl diphosphate <=> Geranyl diphosphate. Dimethylallyl diphosphate + Isopentenyl diphosphate <=> Diphosphate + Geranyl diphosphate (R01658, EC 2.5.1.1). Catalysed by geranylgeranyl diphosphate synthase, type I: GS424_003430.
(2) Geranyl diphosphate + Isopentenyl diphosphate <=> trans,trans-Farnesyl diphosphate. Geranyl diphosphate + Isopentenyl diphosphate <=> Diphosphate + trans,trans-Farnesyl diphosphate (R02003, EC 2.5.1.10). Catalysed by geranylgeranyl diphosphate synthase, type I: GS424_003430.
(3) trans,trans-Farnesyl diphosphate + Isopentenyl diphosphate <=> Geranylgeranyl diphosphate. trans,trans-Farnesyl diphosphate + Isopentenyl diphosphate <=> Diphosphate + Geranylgeranyl diphosphate (R02061, EC 2.5.1.29). Catalysed by geranylgeranyl diphosphate synthase, type I: GS424_003430.

[Isoleucine biosynthesis, pyruvate => 2-oxobutanoate (module M00535, partly present)]
(1) Pyruvate <=> (R)-2-Methylmalate. Reaction R07399. No gene is listed for this step.
(2) (R)-2-Methylmalate <=> 2-Methylmaleate. (R)-2-Methylmalate <=> 2-Methylmaleate + H2O (R03896, EC 4.2.1.35). Catalysed by 3-isopropylmalate/(R)-2-methylmalate dehydratase large subunit: leuC; 3-isopropylmalate/(R)-2-methylmalate dehydratase small subunit: GS424_003465.
(3) 2-Methylmaleate <=> D-erythro-3-Methylmalate. 2-Methylmaleate + H2O <=> D-erythro-3-Methylmalate (R03898, EC 4.2.1.35). Catalysed by 3-isopropylmalate/(R)-2-methylmalate dehydratase large subunit: leuC; 3-isopropylmalate/(R)-2-methylmalate dehydratase small subunit: GS424_003465.
(4) D-erythro-3-Methylmalate <=> 2-Oxobutanoate. 2-Oxobutanoate + CO2 + NADH + H+ <=> D-erythro-3-Methylmalate + NAD+ (R00994, EC 1.1.1.85). Catalysed by 3-isopropylmalate dehydrogenase: leuB.

[Dissimilatory nitrate reduction, nitrate => ammonia (module M00530, partly present)]
(1) Nitrate <=> Nitrite. Nitrite + Acceptor + H2O <=> Nitrate + Reduced acceptor (R00798, EC 1.7.99.-). Catalysed by nitrate reductase (cytochrome): GS424_009935; nitrate reductase (cytochrome), electron transfer subunit: GS424_009940. Alternatively: 2 Ferrocytochrome + Nitrate <=> 2 Ferricytochrome + Nitrite + H2O (R03071, EC 1.9.6.1). Catalysed by nitrate reductase (cytochrome): GS424_009935.
(2) Nitrite <=> Ammonia. Ammonia + 2 H2O + 6 Ferricytochrome c <=> Nitrite + 6 Ferrocytochrome c + 6 H+ (R05712, EC 1.7.2.2). Catalysed by nitrite reductase (cytochrome c-552): GS424_014915.

[Guanine ribonucleotide degradation, GMP => Urate (module M00959, partly present)]
(1) GMP <=> Guanosine. GMP + H2O <=> Guanosine + Orthophosphate (R01227, EC 3.1.3.5). Catalysed by 5'-nucleotidase / UDP-sugar diphosphatase: GS424_001100.
(2) Guanosine <=> Guanine. Guanosine + Orthophosphate <=> Guanine + alpha-D-Ribose 1-phosphate (R02147, EC 2.4.2.1). Catalysed by purine-nucleoside phosphorylase: GS424_010695; purine-nucleoside/S-methyl-5'-thioadenosine phosphorylase / adenosine deaminase: GS424_011830.
(3) Guanine <=> Xanthine. Reaction R01676. No gene is listed for this step.
(4) Xanthine <=> Urate. Reaction R02103 (GS424_007530, GS424_007535, GS424_007525), as in step 7 of module M00958.

[Methionine degradation (module M00035, partly present)]
(1) L-Methionine <=> S-Adenosyl-L-methionine. Orthophosphate + Diphosphate + S-Adenosyl-L-methionine <=> ATP + L-Methionine + H2O (R00177, EC 2.5.1.6). Catalysed by S-adenosylmethionine synthetase: GS424_006910.
(2) S-Adenosyl-L-methionine <=> S-Adenosyl-L-homocysteine. Reaction R04858. No gene is listed for this step.
(3) S-Adenosyl-L-homocysteine <=> L-Homocysteine. S-Adenosyl-L-homocysteine + H2O <=> Adenosine + L-Homocysteine (R00192, EC 3.13.2.1). Catalysed by adenosylhomocysteinase: GS424_006245.
(4) L-Serine + L-Homocysteine <=> L-Cystathionine. Reaction R01290. No gene is listed for this step.

[Dissimilatory sulfate reduction, sulfate => H2S (module M00596, partly present)]
(1) Sulfate <=> Adenylyl sulfate. Reaction R00529. No gene is listed for this step.
(2) Adenylyl sulfate <=> Sulfite. Reaction R08553. No gene is listed for this step.
(3) Sulfite <=> Protein-trisulfide. Protein-trisulfide + NAD+ + 3 H2O <=> Protein dithiol + Sulfite + NADH + H+ (R00861, EC 1.8.1.22). Catalysed by dissimilatory sulfite reductase alpha subunit: dsrA (GS424_009595); dissimilatory sulfite reductase beta subunit: dsrB (GS424_009590).
(4) Protein-trisulfide <=> Hydrogen sulfide. Hydrogen sulfide + Protein dithiol + 2 p-Benzoquinone <=> Protein-trisulfide + 2 Hydroquinone (R13227, EC 1.8.5.10). Catalysed by [DsrC]-trisulfide reductase subunit M: dsrM (GS424_009550); [DsrC]-trisulfide reductase subunit K: GS424_009545; [DsrC]-trisulfide reductase subunit J: dsrJ (GS424_009540); [DsrC]-trisulfide reductase subunit O: GS424_009535; [DsrC]-trisulfide reductase subunit P: nrfD (GS424_009530).

[dTDP-L-Rha biosynthesis, Glc-1P => dTDP-L-Rha (module M00793, partly present)]
(1) D-Glucose 1-phosphate <=> dTDP-glucose. dTTP + D-Glucose 1-phosphate <=> Diphosphate + dTDP-glucose (R02328, EC 2.7.7.24). Catalysed by glucose-1-phosphate thymidylyltransferase: rfbA (GS424_014020).
(2) dTDP-glucose <=> dTDP-4-oxo-6-deoxy-D-glucose. dTDP-glucose <=> dTDP-4-oxo-6-deoxy-D-glucose + H2O (R06513, EC 4.2.1.46). Catalysed by dTDP-glucose 4,6-dehydratase: rfbB (GS424_014015).
(3) dTDP-4-oxo-6-deoxy-D-glucose <=> dTDP-4-dehydro-beta-L-rhamnose. Reaction R06514. No gene is listed for this step.
(4) dTDP-4-dehydro-beta-L-rhamnose <=> dTDP-L-rhamnose. Reaction R02777. No gene is listed for this step.

[Further reactions]
* (25R)-3alpha,7alpha,12alpha-Trihydroxy-5beta-cholestan-26-oyl-CoA <=> (25S)-3alpha,7alpha,12alpha-Trihydroxy-5beta-cholestan-26-oyl-CoA (R08734, EC 5.1.99.4). Catalysed by alpha-methylacyl-CoA racemase: GS424_010550.
* (25R)-3alpha,7alpha-Dihydroxy-5beta-cholestanoyl-CoA <=> (25S)-3alpha,7alpha-Dihydroxy-5beta-cholestanoyl-CoA (R08739, EC 5.1.99.4). Catalysed by alpha-methylacyl-CoA racemase: GS424_010550.
* trans,trans-Farnesyl diphosphate <=> Presqualene diphosphate. 2 trans,trans-Farnesyl diphosphate <=> Diphosphate + Presqualene diphosphate (R00702, EC 2.5.1.96). Catalysed by 4,4'-diapophytoene synthase: GS424_012835.
* 2-Hydroxymuconate <=> gamma-Oxalocrotonate (R03966, EC 5.3.2.6). Catalysed by 4-oxalocrotonate tautomerase: GS424_014455.
* 2-Hydroxy-5-methyl-cis,cis-muconate <=> 2-Oxo-5-methyl-cis-muconate (R05389, EC 5.3.2.6). Catalysed by 4-oxalocrotonate tautomerase: GS424_014455.
* 2-Oxoglutarate <=> L-Glutamate. L-Glutamate + NADP+ + H2O <=> 2-Oxoglutarate + Ammonia + NADPH + H+ (R00248, EC 1.4.1.13, 1.4.1.4). Catalysed by glutamate dehydrogenase (NADP+): gdhA (GS424_010205); glutamate synthase (NADPH) small chain: gltA (GS424_015845).
* 5'-Methylthioadenosine <=> S-Methyl-5-thio-D-ribose 1-phosphate. 5'-Methylthioadenosine + Orthophosphate <=> Adenine + S-Methyl-5-thio-D-ribose 1-phosphate (R01402, EC 2.4.2.28). Catalysed by purine-nucleoside/S-methyl-5'-thioadenosine phosphorylase / adenosine deaminase: GS424_011830.
* S-Methyl-5-thio-D-ribose 1-phosphate <=> S-Methyl-5-thio-D-ribulose 1-phosphate (R04420, EC 5.3.1.23). Catalysed by methylthioribose-1-phosphate isomerase: mtnA (GS424_007615).
* Cobyrinate <=> Cob(II)yrinate a,c diamide. Cobyrinate + 2 L-Glutamine + 2 ATP + 2 H2O <=> Cob(II)yrinate a,c diamide + 2 L-Glutamate + 2 ADP + 2 Orthophosphate (R05815, EC 6.3.5.11). Catalysed by cobyrinic acid a,c-diamide synthase: GS424_009520.
* 15-cis-Phytoene <=> all-trans-Phytofluene. 15-cis-Phytoene + Acceptor <=> all-trans-Phytofluene + Reduced acceptor (R09692, EC 1.3.99.28, 1.3.99.29, 1.3.99.31). Catalysed by phytoene desaturase: crtI (GS424_012840).
* all-trans-Phytofluene <=> all-trans-zeta-Carotene. all-trans-Phytofluene + Acceptor <=> all-trans-zeta-Carotene + Reduced acceptor (R04787, EC 1.3.99.28, 1.3.99.29, 1.3.99.31). Catalysed by phytoene desaturase: crtI.
* all-trans-zeta-Carotene <=> all-trans-Neurosporene. all-trans-zeta-Carotene + Reduced acceptor + Oxygen <=> all-trans-Neurosporene + 2 H2O + Acceptor (R04798, EC 1.3.99.26, 1.3.99.28, 1.3.99.31). Catalysed by phytoene desaturase: crtI.
* all-trans-Neurosporene <=> Lycopene. all-trans-Neurosporene + Reduced acceptor + Oxygen <=> Lycopene + Acceptor + 2 H2O (R04800, EC 1.3.99.26, 1.3.99.31). Catalysed by phytoene desaturase: crtI.
* L-2-Aminoadipate <=> 2-Oxoadipate. L-2-Aminoadipate + 2-Oxoglutarate <=> 2-Oxoadipate + L-Glutamate (R01939, EC 2.6.1.39). Catalysed by 2-aminoadipate transaminase: GS424_017130.
* Hydrogenobyrinate <=> Hydrogenobyrinate a,c diamide. Hydrogenobyrinate + 2 L-Glutamine + 2 ATP + 2 H2O <=> Hydrogenobyrinate a,c diamide + 2 Orthophosphate + 2 L-Glutamate + 2 ADP (R05224, EC 6.3.5.9). Catalysed by cobyrinic acid a,c-diamide synthase: GS424_009520.
* Hydroxypyruvate <=> D-Glycerate. D-Glycerate + NAD+ <=> Hydroxypyruvate + NADH + H+ (R01388, EC 1.1.1.29, 1.1.1.81). Catalysed by glycerate dehydrogenase: GS424_014850; hydroxypyruvate reductase: GS424_013970.
* 2-Phosphoglycolate <=> Glycolate. 2-Phosphoglycolate + H2O <=> Glycolate + Orthophosphate (R01334, EC 3.1.3.18). Catalysed by phosphoglycolate phosphatase: GS424_017700.
* Glyoxylate + L-Glutamate <=> 2-Oxoglutarate + Glycine. Glycine + 2-Oxoglutarate <=> Glyoxylate + L-Glutamate (R00372, EC 2.6.1.-). Catalysed by 2-aminoadipate transaminase: GS424_017130.
* Glyoxylate <=> Glycine. L-Alanine + Glyoxylate <=> Pyruvate + Glycine (R00369, EC 2.6.1.-). Catalysed by 2-aminoadipate transaminase: GS424_017130.
* Hydroxypyruvate <=> D-Glycerate. D-Glycerate + NADP+ <=> Hydroxypyruvate + NADPH + H+ (R01392, EC 1.1.1.81). Catalysed by hydroxypyruvate reductase: GS424_013970.
* Riboflavin <=> FMN. ATP + Riboflavin <=> ADP + FMN (R00549, EC 2.7.1.26). Catalysed by riboflavin kinase / FMN adenylyltransferase: ribF (GS424_010235).
* FMN <=> FAD. ATP + FMN <=> Diphosphate + FAD (R00161, EC 2.7.7.2). Catalysed by riboflavin kinase / FMN adenylyltransferase: ribF.
* 2-Methoxy-6-all-trans-polyprenyl-1,4-benzoquinol <=> 5-Methoxy-2-methyl-3-(all-trans-polyprenyl)benzene-1,4-diol. S-Adenosyl-L-methionine + 2-Methoxy-6-all-trans-polyprenyl-1,4-benzoquinol <=> S-Adenosyl-L-homocysteine + 5-Methoxy-2-methyl-3-(all-trans-polyprenyl)benzene-1,4-diol (R09737, EC 2.1.1.201). Catalysed by demethylmenaquinone methyltransferase / 2-methoxy-6-polyprenyl-1,4-benzoquinol methylase: GS424_016375.
* Cob(II)yrinate a,c diamide <=> Adenosyl cobyrinate a,c diamide. 2 ATP + 2 Cob(II)yrinate a,c diamide + [Reduced NADPH---hemoprotein reductase] <=> 2 Triphosphate + 2 Adenosyl cobyrinate a,c diamide + [Oxidized NADPH---hemoprotein reductase] (R12184, EC 2.5.1.17). Catalysed by cob(I)alamin adenosyltransferase: GS424_004975.
* Phenylacetic acid <=> Phenylacetyl-CoA. ATP + Phenylacetic acid + CoA <=> AMP + Diphosphate + Phenylacetyl-CoA (R02539, EC 6.2.1.30). Catalysed by phenylacetate-CoA ligase: GS424_000345, GS424_002390, GS424_008745, GS424_008790.
* Coproporphyrin III <=> Fe-coproporphyrin III. Fe-coproporphyrin III + 2 H+ <=> Coproporphyrin III + Fe2+ (R11329, EC 4.99.1.9). Catalysed by protoporphyrin/coproporphyrin ferrochelatase: hemH.
* Nicotinate D-ribonucleotide <=> Deamino-NAD+. ATP + Nicotinate D-ribonucleotide <=> Diphosphate + Deamino-NAD+ (R03005, EC 2.7.7.18). Catalysed by nicotinate-nucleotide adenylyltransferase: GS424_011425.
* L-Leucine <=> 4-Methyl-2-oxopentanoate. L-Leucine + 2-Oxoglutarate <=> 4-Methyl-2-oxopentanoate + L-Glutamate (R01090, EC 2.6.1.42). Catalysed by branched-chain amino acid aminotransferase: GS424_002135.
* Oxaloacetate <=> L-Aspartate. L-Aspartate + 2-Oxoglutarate <=> Oxaloacetate + L-Glutamate (R00355, EC 2.6.1.1). Catalysed by aspartate aminotransferase: GS424_001015.
* Pyruvate <=> L-Alanine. L-Alanine + 2-Oxoglutarate <=> Pyruvate + L-Glutamate (R00258, EC 2.6.1.2). Catalysed by alanine-synthesizing transaminase: GS424_009250.
* CO2 <=> Formylmethanofuran. Formylmethanofuran + 2 Oxidized ferredoxin + H2O <=> Methanofuran + 2 Reduced ferredoxin + CO2 + 2 H+ (R03015, EC 1.2.7.12). Catalysed by formylmethanofuran dehydrogenase subunit E: GS424_005030.
* Anthraniloyl-CoA <=> 2-Methylquinolin-4-ol. Anthraniloyl-CoA + 2 Malonyl-CoA <=> 2-Methylquinolin-4-ol + 3 CO2 + 3 CoA (R12049, EC 2.3.1.-). Catalysed by acyl carrier protein: GS424_011330, GS424_015825.
* Indoleglycerol phosphate <=> Indole. Indoleglycerol phosphate <=> Indole + D-Glyceraldehyde 3-phosphate (R02340, EC 4.2.1.20). Catalysed by tryptophan synthase beta chain: GS424_006365.
* Nitrogen <=> Ammonia. 16 ATP + Nitrogen + 8 Reduced ferredoxin + 8 H+ + 16 H2O <=> 16 Orthophosphate + 16 ADP + 8 Oxidized ferredoxin + 2 Ammonia + Hydrogen (R05185, EC 1.18.6.1). Catalysed by nitrogenase iron protein NifH: GS424_016245.
* 7,8-Dihydroneopterin 3'-triphosphate <=> 6-Carboxy-5,6,7,8-tetrahydropterin. 7,8-Dihydroneopterin 3'-triphosphate + H2O <=> 6-Carboxy-5,6,7,8-tetrahydropterin + Acetaldehyde + Triphosphate (R09959, EC 4.1.2.50). Catalysed by 6-pyruvoyltetrahydropterin/6-carboxytetrahydropterin synthase: GS424_001865.
* L-2-Amino-6-oxoheptanedioate <=> meso-2,6-Diaminoheptanedioate. meso-2,6-Diaminoheptanedioate + NADP+ + H2O <=> L-2-Amino-6-oxoheptanedioate + Ammonia + NADPH + H+ (R02755, EC 1.4.1.16). Catalysed by diaminopimelate dehydrogenase: GS424_012715.
* Acetate <=> Acetyl-CoA. ATP + Acetate + CoA <=> AMP + Diphosphate + Acetyl-CoA (R00235, EC 6.2.1.1). Catalysed by acetyl-CoA synthetase: GS424_009705, GS424_009740.
* D-Glucose 1-phosphate <=> UDP-glucose. UTP + D-Glucose 1-phosphate <=> Diphosphate + UDP-glucose (R00289, EC 2.7.7.9). Catalysed by UTP--glucose-1-phosphate uridylyltransferase: GS424_014875.
* CO2 <=> Formate. CO2 + Hydrogen <=> Formate (R12754, EC 1.17.98.5). Catalysed by formate dehydrogenase (hydrogenase) / hydrogen-dependent carbon dioxide reductase: fdhF (GS424_009490), fdhF (GS424_016495).
* 5,10-Methylenetetrahydrofolate <=> 5-Methyltetrahydrofolate. 5-Methyltetrahydrofolate + NAD+ <=> 5,10-Methylenetetrahydrofolate + NADH + H+ (R07168, EC 1.5.1.54). Catalysed by methylenetetrahydrofolate reductase (NADH): GS424_004355.
* 2-Oxo-3-hydroxy-4-phosphobutanoate <=> O-Phospho-4-hydroxy-L-threonine. O-Phospho-4-hydroxy-L-threonine + 2-Oxoglutarate <=> 2-Oxo-3-hydroxy-4-phosphobutanoate + L-Glutamate (R05085, EC 2.6.1.52). Catalysed by phosphoserine aminotransferase: serC.
* Thiamin monophosphate <=> Thiamine. Thiamin monophosphate + H2O <=> Thiamine + Orthophosphate (R02135, EC 3.1.3.100). Catalysed by ribosome biogenesis GTPase / thiamine phosphate phosphatase: rsgA (GS424_006220), rsgA (GS424_017530).
